Cardiolipin Biosynthesis CL(16:1(9Z)/22:5(4Z,7Z,10Z,13Z,16Z)/18:0/18:1(9Z)) (SMP0288763)

Organism: Mus musculus
Category: Metabolite Pathway / Metabolic

Description
Cardiolipin (CL) is an important component of the inner mitochondrial membrane where it constitutes about 20% of the total lipid composition. It is essential for the optimal function of numerous enzymes that are involved in mitochondrial energy metabolism (Wikipedia). Cardiolipin biosynthesis occurs mainly in the mitochondria, but there also exists an alternative synthesis route for CDP-diacylglycerol that takes place in the endoplasmic reticulum. This second route may supplement this pathway. All membrane-localized enzymes are coloured dark green in the image. First, dihydroxyacetone phosphate (or glycerone phosphate) from glycolysis is used by the cytosolic enzyme glycerol-3-phosphate dehydrogenase [NAD(+)] to synthesize sn-glycerol 3-phosphate. Second, the mitochondrial outer membrane enzyme glycerol-3-phosphate acyltransferase esterifies an acyl-group to the sn-1 position of sn-glycerol 3-phosphate to form 1-acyl-sn-glycerol 3-phosphate (lysophosphatidic acid or LPA). Third, the enzyme 1-acyl-sn-glycerol-3-phosphate acyltransferase converts LPA into phosphatidic acid (PA or 1,2-diacyl-sn-glycerol 3-phosphate) by esterifying an acyl-group to the sn-2 position of the glycerol backbone. PA is then transferred to the inner mitochondrial membrane to continue cardiolipin synthesis. Fourth, magnesium-dependent phosphatidate cytidylyltransferase catalyzes the conversion of PA into CDP-diacylglycerol. Fifth, CDP-diacylglycerol--glycerol-3-phosphate 3-phosphatidyltransferase synthesizes phosphatidylglycerophosphate (PGP). Sixth, phosphatidylglycerophosphatase and protein-tyrosine phosphatase dephosphorylates PGP to form phosphatidylglycerol (PG). Last, cardiolipin synthase catalyzes the synthesis of cardiolipin by transferring a phosphatidyl group from a second CDP-diacylglycerol to PG. It requires a divalent metal cation cofactor.

References
PMID 3027100, PMID 3755721, PMID 3015943, PMID 1721057, PMID 16682971, PMID 16141072